Steroid biosynthesis in Halothermothrix orenii (strain H 168 / OCM 544 / DSM 9562)
Subsystem of Path2Models BMID000000140719, a genome-scale metabolic model of Halothermothrix orenii (strain H 168 / OCM 544 / DSM 9562). It holds 2 reactions and 2 genes.
The model assigns no subsystems; reactions are grouped by the KEGG pathway of their KEGG reaction, so a group may be only a fragment of its pathway. Arrows are two-way because the pipeline did not curate directions.

1. farnesyl-diphosphate:farnesyl-diphosphate farnesyltransferase (MNXR59177_i), EC 2.5.1.-, 2.5.1.103, 2.5.1.21, 2.5.1.96
   2 Farnesyl diphosphate <=> diphosphate(3-) + presqualene diphosphate  (intracellular)
   Genes: Hore_15920 or MetaCyc_GHB1_1656_MONOMER

2. presqualene-diphosphate diphosphate-lyase (reducing, squalene-forming) (MNXR8602_i), EC 1.3.1.-, 1.3.1.96, 2.5.1.21
   H(+) + presqualene diphosphate + NADPH <=> diphosphate(3-) + squalene + NADP(+)  (intracellular)
   Genes: Hore_15920 or MetaCyc_GHB1_1656_MONOMER

Genes: Hore_15920, MetaCyc_GHB1_1656_MONOMER